One subsystem of SRR9220134.asm1 (Gibbons-Lab/2021_microbiome_course_data), a genome-scale metabolic model of an organism or community that the file does not name: 23 reactions and 28 genes.
The model file names no subsystems; reactions are grouped by the subsystem or pathway that their identifiers have in BiGG, VMH, KEGG or MetaCyc, so a group may be only a fragment of its pathway.

- 4-Aminobutanoate [periplasm] + ATP [cytosol] + H2O [cytosol] -> 4-Aminobutanoate [cytosol] + ADP [cytosol] + H+ [cytosol] + Phosphate [cytosol]. GABA transport via ABC system  periplasm, encoded by k141_138_22 and k141_215_20 and k141_2_32.
- L-alanine-L-glutamate [periplasm] + ATP [cytosol] + H2O [cytosol] -> L-alanine-L-glutamate [cytosol] + ADP [cytosol] + H+ [cytosol] + Phosphate [cytosol]. L Alaninylglutamate  LalaLglu  transport via ABC system  periplasm, encoded by k141_197_10 and k141_197_11 and k141_197_13 and k141_197_8 and k141_197_9.
- L alaninylhistidine [periplasm] + ATP [cytosol] + H2O [cytosol] -> ADP [cytosol] + L alaninylhistidine [cytosol] + H+ [cytosol] + Phosphate [cytosol]. L Alaninylhistidine  Ala His  transport via ABC system  periplasm, encoded by k141_197_10 and k141_197_11 and k141_197_13 and k141_197_8 and k141_197_9.
- L alaninylleucine [periplasm] + ATP [cytosol] + H2O [cytosol] -> ADP [cytosol] + L alaninylleucine [cytosol] + H+ [cytosol] + Phosphate [cytosol]. L Alaninylleucine  Ala Leu  transport via ABC system  periplasm, encoded by k141_197_10 and k141_197_11 and k141_197_13 and k141_197_8 and k141_197_9.
- L alaninylthreonine [periplasm] + ATP [cytosol] + H2O [cytosol] -> ADP [cytosol] + L alaninylthreonine [cytosol] + H+ [cytosol] + Phosphate [cytosol]. L Alaninylthreonine  Ala thr  transport via ABC system  periplasm, encoded by k141_197_10 and k141_197_11 and k141_197_13 and k141_197_8 and k141_197_9.
- L alaninyltryptophan [periplasm] + ATP [cytosol] + H2O [cytosol] -> ADP [cytosol] + L alaninyltryptophan [cytosol] + H+ [cytosol] + Phosphate [cytosol]. L Alaninyltryptophan  Ala Trp  transport via ABC system  periplasm, encoded by k141_197_10 and k141_197_11 and k141_197_13 and k141_197_8 and k141_197_9.
- ATP [cytosol] + L-Carnosine [periplasm] + H2O [cytosol] -> ADP [cytosol] + L-Carnosine [cytosol] + H+ [cytosol] + Phosphate [cytosol]. Carnosine transport via ABC system  periplasm, encoded by k141_197_10 and k141_197_11 and k141_197_13 and k141_197_8 and k141_197_9.
- ATP [cytosol] + H2O [cytosol] + D-Ornithine [periplasm] -> ADP [cytosol] + H+ [cytosol] + D-Ornithine [cytosol] + Phosphate [cytosol]. D Ornithine transport via ABC system  periplasm, encoded by k141_110_121 and k141_110_122 and k141_138_15 and k141_138_17.
- ATP [cytosol] + H2O [cytosol] + D Valine [periplasm] -> ADP [cytosol] + H+ [cytosol] + Phosphate [cytosol] + D Valine [cytosol]. D valine transport via ABC system  periplasm, encoded by k141_178_113 and k141_178_114 and k141_178_115 and k141_178_116 and k141_178_119.
- ATP [cytosol] + L glycinylglutamine [periplasm] + H2O [cytosol] -> ADP [cytosol] + L glycinylglutamine [cytosol] + H+ [cytosol] + Phosphate [cytosol]. L Glycinylglutamine  Gly Gln  transport via ABC system  periplasm, encoded by k141_197_10 and k141_197_11 and k141_197_13 and k141_197_8 and k141_197_9.
- ATP [cytosol] + L glycinylglutamate [periplasm] + H2O [cytosol] -> ADP [cytosol] + L glycinylglutamate [cytosol] + H+ [cytosol] + Phosphate [cytosol]. L Glycinylglutamate  Gly Glu  transport via ABC system  periplasm, encoded by k141_197_10 and k141_197_11 and k141_197_13 and k141_197_8 and k141_197_9.
- ATP [cytosol] + Glycylglycine [periplasm] + H2O [cytosol] -> ADP [cytosol] + Glycylglycine [cytosol] + H+ [cytosol] + Phosphate [cytosol]. L Glycinilglycine  Gly Gly  transport via ABC system  periplasm, encoded by k141_197_10 and k141_197_11 and k141_197_13 and k141_197_8 and k141_197_9.
- ATP [cytosol] + L Glycinylmethionine [periplasm] + H2O [cytosol] -> ADP [cytosol] + L Glycinylmethionine [cytosol] + H+ [cytosol] + Phosphate [cytosol]. L Glycinylmethionine  Gly Met  transport via ABC system  periplasm, encoded by k141_197_10 and k141_197_11 and k141_197_13 and k141_197_8 and k141_197_9.
- ATP [cytosol] + Glycylphenylalanine [periplasm] + H2O [cytosol] -> ADP [cytosol] + Glycylphenylalanine [cytosol] + H+ [cytosol] + Phosphate [cytosol]. L Glycinilphenylalanin  Gly Phe  transport via ABC system  periplasm, encoded by k141_197_10 and k141_197_11 and k141_197_13 and k141_197_8 and k141_197_9.
- ATP [cytosol] + L glycinylserine [periplasm] + H2O [cytosol] -> ADP [cytosol] + L glycinylserine [cytosol] + H+ [cytosol] + Phosphate [cytosol]. L Glycinylserine  Gly Ser  transport via ABC system  periplasm, encoded by k141_197_10 and k141_197_11 and k141_197_13 and k141_197_8 and k141_197_9.
- ATP [cytosol] + H2O [cytosol] + L histidinylglycine [periplasm] -> ADP [cytosol] + H+ [cytosol] + L histidinylglycine [cytosol] + Phosphate [cytosol]. L Histidinylglycine  His Gly  transport via ABC system  periplasm, encoded by k141_197_10 and k141_197_11 and k141_197_13 and k141_197_8 and k141_197_9.
- ATP [cytosol] + H2O [cytosol] + L histidinylhistidine [periplasm] -> ADP [cytosol] + H+ [cytosol] + L histidinylhistidine [cytosol] + Phosphate [cytosol]. L Histidinylhistidine  His His  transport via ABC system  periplasm, encoded by k141_197_10 and k141_197_11 and k141_197_13 and k141_197_8 and k141_197_9.
- ATP [cytosol] + H2O [cytosol] + Leucylleucine [periplasm] -> ADP [cytosol] + H+ [cytosol] + Leucylleucine [cytosol] + Phosphate [cytosol]. L leucylleucine  leuleu  transport via ABC system  periplasm, encoded by k141_197_10 and k141_197_11 and k141_197_13 and k141_197_8 and k141_197_9.
- ATP [cytosol] + H2O [cytosol] + Phenylacetaldehyde [periplasm] -> ADP [cytosol] + H+ [cytosol] + Phenylacetaldehyde [cytosol] + Phosphate [cytosol]. Phenylacetaldehyde transport via ABC system  periplasm, encoded by k141_15_6.
- ATP [cytosol] + H2O [cytosol] + Phenethylamine [periplasm] -> ADP [cytosol] + H+ [cytosol] + Phenethylamine [cytosol] + Phosphate [cytosol]. Phenyl ethylamine transport via ABC system  periplasm, encoded by k141_15_6.
- ATP [cytosol] + H2O [cytosol] + Siroheme [periplasm] -> ADP [cytosol] + H+ [cytosol] + Phosphate [cytosol] + Siroheme [cytosol]. Siroheme transport via ABC system  periplasm to cytosol, encoded by k141_146_10 and k141_146_11 and k141_146_6 and k141_214_8.
- ATP [cytosol] + H2O [cytosol] + Urea [periplasm] -> ADP [cytosol] + H+ [cytosol] + Phosphate [cytosol] + Urea [cytosol]. Urea transport via ABC system (periplasm), encoded by k141_178_113 and k141_178_114 and k141_178_116.
- ATP [cytosol] + H2O [cytosol] + Pentanesulfonate [periplasm] -> ADP [cytosol] + H+ [cytosol] + Pentanesulfonate [cytosol] + Phosphate [cytosol]. Pentanesulfonate transport via ABC system  periplasm, encoded by (k141_15_25 and k141_15_26 and k141_15_28) or (k141_229_20 and k141_229_21 and k141_229_22).

Genes: k141_138_22, k141_215_20, k141_2_32, k141_197_10, k141_197_11, k141_197_13, k141_197_8, k141_197_9, k141_110_121, k141_110_122, k141_138_15, k141_138_17, k141_178_113, k141_178_114, k141_178_115, k141_178_116, k141_178_119, k141_15_6, k141_146_10, k141_146_11, k141_146_6, k141_214_8, k141_15_25, k141_15_26, k141_15_28, k141_229_20, k141_229_21, k141_229_22

Subsystem: Transport, ABC system